Synthesis and degradation of ketone bodies in Isoptericola variabilis 225
Subsystem of KBase model GCF_000215105.1, a genome-scale metabolic model of Isoptericola variabilis 225. It holds 3 reactions and 4 genes.
The model file names no subsystems; reactions are grouped by the subsystem or pathway that their identifiers have in BiGG, VMH, KEGG or MetaCyc, so a group may be only a fragment of its pathway.

- NAD + (R)-3-Hydroxybutanoate <=> NADH + H+ + Acetoacetate in the cytosol. (R)-3-Hydroxybutanoate:NAD+ oxidoreductase (EC 1.1.1.30), encoded by ISOVA_RS04505. KEGG R01361.
- Succinyl-CoA + Acetoacetate <=> Succinate + Acetoacetyl-CoA in the cytosol. succinyl-CoA:acetoacetate CoA-transferase (EC 2.8.3.5), encoded by ISOVA_RS04490 or ISOVA_RS04495. KEGG R00410.
- HMG-CoA <=> Acetyl-CoA + Acetoacetate in the cytosol. (S)-3-hydroxy-3-methylglutaryl-CoA acetoacetate-lyase (acetyl-CoA-forming) (EC 4.1.3.4), encoded by ISOVA_RS02635. KEGG R01360.

Genes: ISOVA_RS04490, ISOVA_RS04495, ISOVA_RS04505, ISOVA_RS02635